Lachnobacterium_bovis_C6A12_[LacbovC6A12_FD]-draft (thh32/MiMiC2): N10-formyl-tetrahydrofolate biosynthesis
Organism: Lachnobacterium bovis C6A12
9 reactions and 5 genes.

reaction | equation | compartment | EC | gene rule | PMID
5,10-methylenetetrahydrofolate:NADP+ oxidoreductase | NADP + 5-10-Methylenetetrahydrofolate ⇌ NADPH + 5-10-Methenyltetrahydrofolate | cytosol | 1.5.1.5 | scaffold00002_135287_136105 | -
5,10-Methenyltetrahydrofolate 5-hydrolase(decyclizing) | H2O + 5-10-Methenyltetrahydrofolate ⇌ H+ + 10-Formyltetrahydrofolate | cytosol | 3.5.4.9 | scaffold00002_135287_136105 | -
5-methyltetrahydrofolate:NADP+ oxidoreductase | H+ + NADPH + 5-10-Methylenetetrahydrofolate → NADP + 5-Methyltetrahydrofolate | cytosol | 1.5.1.20, 1.1.1.171 | scaffold00007_54556_52754 | -
5-Methyltetrahydrofolate:L-homocysteine S-methyltransferase | Homocysteine + 5-Methyltetrahydrofolate → L-Methionine + Tetrahydrofolate | cytosol | 2.1.1.13 | scaffold00007_57211_54785 | -
5,10-Methylenetetrahydrofolate:glycine hydroxymethyltransferase | H2O + Glycine + 5-10-Methylenetetrahydrofolate ⇌ L-Serine + Tetrahydrofolate | cytosol | 2.1.2.1 | scaffold00001_1880_768 | -
5,10-methylenetetrahydromethanopterin:glycine hydroxymethyltransferase | L-Serine + H4MPT → H2O + Glycine + 5,10-Methylenetetrahydromethanopterin | cytosol | 2.1.2.1 | scaffold00001_1880_768 | -
5-Formyltetrahydrofolate cyclo-ligase (ADP-forming) | ATP + 5-Formyltetrahydrofolate → Phosphate + ADP + 5-10-Methenyltetrahydrofolate | cytosol | 6.3.3.2 | - | -
5-methyltetrahydrofolate:NAD+ oxidoreductase | H+ + NADH + 5-10-Methylenetetrahydrofolate → NAD + 5-Methyltetrahydrofolate | cytosol | 1.5.1.20, 1.1.1.171 | scaffold00007_54556_52754 | -
5-methyltetrahydropteroyltri-L-glutamate:L-selenohomocysteine Se-methyltransferase | 5-Methyltetrahydropteroyltri-L-glutamate + Selenohomocysteine ⇌ Tetrahydropteroyltri-L-glutamate + Selenomethionine | cytosol | 2.1.1.13 | scaffold00007_57211_54785 or scaffold00017_721_1812 | -